One subsystem of AGORA2 Yersinia enterocolitica IP 10393, a genome-scale metabolic model of Yersinia enterocolitica IP 10393, version 2.01: 39 reactions and 40 genes.

reaction | equation | compartment | EC | gene rule | PMID
R07384 | CMP + 2 H+ + Plasmenylethanolamine ⇌ 1-Alkenyl-2-acylglycerol + CDP-ethanolamine(1-) | cytosol | - | WP_005156870.1 or D322_RS02530 | -
Ethanolamine ammonia-lyase | Ethanolamine → Acetaldehyde + Ammonium | cytosol | 4.3.1.7 | WP_005158022.1 or D322_RS09175 | -
Ethanolamine phosphorylase | Ethanolamine + phosphate → (2-Aminoethyl)phosphonate + Hydrogen peroxide | cytosol | 4.99.1.- | WP_005163311.1 or D322_RS08365 or D322_RS12750 or D322_RS03745 | -
glucosamine-1-phosphate N-acetyltransferase | Acetyl-CoA + D-Glucosamine 1-phosphate → N-Acetyl-D-glucosamine 1-phosphate + CoA + H+ | cytosol | 2.3.1.157 | 1243181.3.1077_5_4.peg | -
glutamine synthetase (uaaAgld) | ATP + Ammonium + Undecaprenyl-diphospho-N-acetylmuramoyl-(N-acetylglucosamine)-L-alanyl-D-glutamyl-L-lysyl-D-alanyl-D-alanine → ADP + H+ + phosphate + Undecaprenyl-diphospho-N-acetylmuramoyl-(N-acetylglucosamine)-L-alanyl-D-glutaminyl-L-lysyl-D-alanyl-D-alanine | cytosol | 6.3.1.2 | D322_RS14315 | -
Hexadecanoyl(palmitoyl)-glycerol-3-phosphate O-acyltransferase | Glycerol 3-phosphate + fa6coa,Iso-C16:0 CoA Isohexadecanoyl-CoA ⇌ 1-hexadecanoyl-sn-glycerol 3-phosphate + CoA | cytosol | - | (WP_005160822.1 or D322_RS14070) or (D322_RS04690 and D322_RS08990) | -
phosphoglucosamine mutase | D-Glucosamine 1-phosphate ⇌ D-Glucosamine 6-phosphate | cytosol | 5.4.2.10 | 1243181.3.4207_3.peg | -
Stearoyl-glycerol-3-phosphate O-acyltransferase | Glycerol 3-phosphate + Stearoyl-CoA (n-C18:0CoA) → 1-octadecanoyl-sn-glycerol 3-phosphate + CoA | cytosol | - | (D322_RS14070 or WP_005160822.1) or (D322_RS04690 and D322_RS08990) | -
Tetradecanoyl-CoA(myristoyl)-glycerol-3-phosphate O-acyltransferase | Glycerol 3-phosphate + Tetradecanoyl-CoA (n-C14:0CoA) ⇌ 1-tetradecanoyl-sn-glycerol 3-phosphate + CoA | cytosol | - | (D322_RS14070 or WP_005160822.1) or (D322_RS04690 and D322_RS08990) | -
dTDP-4-amino-4,6-dideoxy-D-glucose transaminase | dTDP-4-dehydro-6-deoxy-alpha-D-glucose(2-) + L-glutamate → 2-Oxoglutarate + dTDP-4-amino-4,6-dideoxy-D-galactose | cytosol | 2.6.1.59 | D322_RS01025 | -
dTDP-4-amino-4,6-dideoxy-D-glucose ammonia-lyase(dTDP-3-oxo-4,6-dideoxy-D-glucose-forming) | dTDP-4-amino-4,6-dideoxy-D-galactose ⇌ dTDP-3-oxo-4,6-dideoxy-D-glucose + Ammonium | cytosol | - | D322_RS13770 | -
dTDP-4-amino-4,6-dideoxy-D-glucose acetyltransferase | Acetyl-CoA + dTDP-4-amino-4,6-dideoxy-D-galactose → CoA + dTDP-4-acetamido-4,6-dideoxy-D-galactose + H+ | cytosol | 2.3.1.210 | D322_RS01030 | -
DTDP-4-Dehydrorhamnose 3, 5-Epimerase | dTDP-4-dehydro-6-deoxy-alpha-D-glucose(2-) → dTDP-4-dehydro-6-deoxy-L-mannose(2-) | cytosol | 5.1.3.13 | WP_005157824.1 or D322_RS08025 | -
myristoyl-lipoteichoic acid synthesis (n=24), linked, N-acetylglucosamine substituted | Myristoyllipoteichoic acid (n=24), linked, unsubstituted + 24 UDP-N-acetyl-alpha-D-glucosamine(2-) ⇌ 24 H+ + Myristoyllipoteichoic acid (n=24), linked, N-acetyl-D-glucosamine + 24 UDP | cytosol | 2.7.8.- | D322_RS06595 or D322_RS01055 | -
palmitoyl-lipoteichoic acid synthesis (n=24), linked, N-acetylglucosamine substituted | Palmitoyllipoteichoic acid (n=24), linked, unsubstituted + 24 UDP-N-acetyl-alpha-D-glucosamine(2-) ⇌ 24 H+ + Palmitoyllipoteichoic acid (n=24), linked, N-acetyl-D-glucosamine + 24 UDP | cytosol | 2.7.8.- | D322_RS01055 or D322_RS06595 | -
stearoyl-lipoteichoic acid synthesis (n=24), linked, N-acetylglucosamine substituted | Stearoyllipoteichoic acid (n=24), linked, unsubstituted + 24 UDP-N-acetyl-alpha-D-glucosamine(2-) ⇌ 24 H+ + Stearoyllipoteichoic acid (n=24), linked, N-acetyl-D-glucosamine + 24 UDP | cytosol | 2.7.8.- | D322_RS06595 or D322_RS01055 | -
anteisopentadecanoyl-lipoteichoic acid synthesis (n=24), linked, N-acetylglucosamine substituted | Anteisopentadecanoyllipoteichoic acid (n=24), linked, unsubstituted + 24 UDP-N-acetyl-alpha-D-glucosamine(2-) ⇌ Anteisopentadecanoyllipoteichoic acid (n=24), linked, N-acetyl-D-glucosamine + 24 H+ + 24 UDP | cytosol | 2.7.8.- | D322_RS06595 or D322_RS01055 | -
anteisoheptadecanoyl-lipoteichoic acid synthesis (n=24), linked, N-acetylglucosamine substituted | Anteisoheptadecanoyllipoteichoic acid (n=24), linked, unsubstituted + 24 UDP-N-acetyl-alpha-D-glucosamine(2-) ⇌ Anteisoheptadecanoyllipoteichoic acid (n=24), linked, N-acetyl-D-glucosamine + 24 H+ + 24 UDP | cytosol | 2.7.8.- | D322_RS06595 or D322_RS01055 | -
isotetradecanoyl-lipoteichoic acid synthesis (n=24), linked, N-acetylglucosamine substituted | Isotetradecanoyllipoteichoic acid (n=24), linked, unsubstituted + 24 UDP-N-acetyl-alpha-D-glucosamine(2-) ⇌ 24 H+ + Isotetradecanoyllipoteichoic acid (n=24), linked, N-acetyl-D-glucosamine + 24 UDP | cytosol | 2.7.8.- | D322_RS06595 or D322_RS01055 | -
isopentadecanoyl-lipoteichoic acid synthesis (n=24), linked, N-acetylglucosamine substituted | Isopentadecanoyllipoteichoic acid (n=24), linked, unsubstituted + 24 UDP-N-acetyl-alpha-D-glucosamine(2-) ⇌ 24 H+ + Isopentadecanoyllipoteichoic acid (n=24), linked, N-acetyl-D-glucosamine + 24 UDP | cytosol | 2.7.8.- | D322_RS06595 or D322_RS01055 | -
isohexadecanoyl-lipoteichoic acid synthesis (n=24), linked, N-acetylglucosamine substituted | Isohexadecanoyllipoteichoic acid (n=24), linked, unsubstituted + 24 UDP-N-acetyl-alpha-D-glucosamine(2-) ⇌ 24 H+ + Isohexadecanoyllipoteichoic acid (n=24), linked, N-acetyl-D-glucosamine + 24 UDP | cytosol | 2.7.8.- | D322_RS06595 or D322_RS01055 | -
isoheptadecanoyl-lipoteichoic acid synthesis (n=24), linked, N-acetylglucosamine substituted | Isoheptadecanoyllipoteichoic acid (n=24), linked, unsubstituted + 24 UDP-N-acetyl-alpha-D-glucosamine(2-) ⇌ 24 H+ + Isoheptadecanoyllipoteichoic acid (n=24), linked, N-acetyl-D-glucosamine + 24 UDP | cytosol | 2.7.8.- | D322_RS01055 or D322_RS06595 | -
UDP-N-acetylenolpyruvoylglucosamine reductase | H+ + NADPH + UDP-N-acetyl-3-O-(1-carboxyvinyl)-D-glucosamine → NADP+ + UDP-N-acetylmuramate | cytosol | 1.1.1.158 | WP_005165816.1 or D322_RS12340 | -
UDP-N-acetylmuramoyl-L-alanine synthetase | L-alanine + ATP + UDP-N-acetylmuramate → ADP + H+ + phosphate + UDP-N-acetylmuramoyl-L-alanine | cytosol | 6.3.2.8 | D322_RS02510 or (WP_005179688.1 or WP_005165769.1) | -
UDP-N-acetylmuramoyl-L-alanyl-D-glutamate synthetase | ATP + D-Glutamate + UDP-N-acetylmuramoyl-L-alanine → ADP + H+ + phosphate + UDP-N-acetylmuramoyl-L-alanyl-D-glutamate | cytosol | 6.3.2.9 | D322_RS02525 | -
UDP-N-acetylmuramoyl-L-alanyl-D-glutamate:L-lysine ligase | ATP + L-lysine + UDP-N-acetylmuramoyl-L-alanyl-D-glutamate ⇌ ADP + H+ + phosphate + UDP-N-acetylmuramoyl-L-alanyl-alpha-D-glutamyl-L-lysine | cytosol | - | WP_005164106.1 or D322_RS02170 | -
UDP-N-acetylmuramoyl-L-alanyl-D-glutamyl-meso-2,6-diaminopimelate synthetase | meso-2,6-Diaminoheptanedioate + ATP + UDP-N-acetylmuramoyl-L-alanyl-D-glutamate → ADP + H+ + phosphate + UDP-N-acetylmuramoyl-L-alanyl-D-gamma-glutamyl-meso-2,6-diaminopimelate | cytosol | 6.3.2.13 | D322_RS02540 | -
UDP-N-acetylmuramoyl-L-alanyl-D-glutamyl-meso-2,6-diaminopimeloyl-D-alanyl-D-alanine synthetase | D-Alanyl-D-alanine + ATP + UDP-N-acetylmuramoyl-L-alanyl-D-gamma-glutamyl-meso-2,6-diaminopimelate → ADP + H+ + phosphate + UDP-N-acetylmuramoyl-L-alanyl-D-glutamyl-meso-2,6-diaminopimeloyl-D-alanyl-D-alanine | cytosol | 6.3.2.15 | - | -
phospho-N-acetylmuramoyl-pentapeptide-transferase (meso-2,6-diaminopimelate) | Undecaprenyl phosphate + UDP-N-acetylmuramoyl-L-alanyl-D-glutamyl-meso-2,6-diaminopimeloyl-D-alanyl-D-alanine → Undecaprenyl-diphospho-N-acetylmuramoyl-L-alanyl-D-glutamyl-meso-2,6-diaminopimeloyl-D-alanyl-D-alanine + UMP | cytosol | 2.7.8.13 | WP_005156870.1 or D322_RS02530 | -
UDP-N-acetylglucosamine-N-acetylmuramyl-(pentapeptide)pyrophosphoryl-undecaprenol N-acetylglucosamine transferase | UDP-N-acetyl-alpha-D-glucosamine(2-) + Undecaprenyl-diphospho-N-acetylmuramoyl-L-alanyl-D-glutamyl-meso-2,6-diaminopimeloyl-D-alanyl-D-alanine → H+ + Undecaprenyl-diphospho-N-acetylmuramoyl-(N-acetylglucosamine)-L-ala-D-glu-meso-2,6-diaminopimeloyl-D-ala-D-ala + UDP | cytosol | 2.4.1.227 | D322_RS02515 or WP_005156861.1 | -
glutamine synthetase (uaagmda) | ATP + Ammonium + Undecaprenyl-diphospho-N-acetylmuramoyl-(N-acetylglucosamine)-L-ala-D-glu-meso-2,6-diaminopimeloyl-D-ala-D-ala → ADP + H+ + phosphate + Undecaprenyl-diphospho-N-acetylmuramoyl-(N-acetylglucosamine)-L-alanyl-D-glutaminyl-meso-2,6-diaminopimeloyl-D-alanyl-D-alanine | cytosol | 6.3.1.2 | D322_RS14315 | -
Peptidoglycan subunit synthesis | Peptidoglycan polymer (n-1 subunits) + H+ + Undecaprenyl-diphospho-N-acetylmuramoyl-(N-acetylglucosamine)-L-ala-D-glu-meso-2,6-diaminopimeloyl-D-ala-D-ala → Peptidoglycan polymer (n subunits) + CO2 + Undecaprenyl diphosphate | cytosol | - | D322_RS12815 or D322_RS02265 | -
undecaprenyl-diphosphatase | H2O + Undecaprenyl diphosphate → H+ + phosphate + Undecaprenyl phosphate | cytosol | 3.6.1.27 | WP_005160817.1 or D322_RS04680 or WP_005162886.1 | -
UDP-N-acetylglucosamine:undecaprenylphosphate N-acetylglucosamine -1-phosphate transferase | UDP-N-acetyl-alpha-D-glucosamine(2-) + Undecaprenyl phosphate → UMP + Undecaprenyl diphospho N-acetyl-glucosamine | cytosol | 2.7.8.33 | D322_RS06595 or D322_RS01055 | -
phospho-N-acetylmuramoyl-pentapeptide-transferase (gamma-glutamate) | UDP-N-acetylmuramoyl-L-alanyl-gamma-D-glutamyl-L-lysyl-D-alanyl-D-alanine + Undecaprenyl phosphate → Undecaprenyl-diphospho-N-acetylmuramoyl-L-alanyl-gamma-D-glutamyl-L-lysyl-D-alanyl-D-alanine + UMP | cytosol | 2.7.8.13 | D322_RS02530 or WP_005156870.1 | -
UDP-N-acetylglucosamine-N-acetylmuramyl-(pentapeptide)pyrophosphoryl-undecaprenol N-acetylglucosamine transferase | Undecaprenyl-diphospho-N-acetylmuramoyl-L-alanyl-gamma-D-glutamyl-L-lysyl-D-alanyl-D-alanine + UDP-N-acetyl-alpha-D-glucosamine(2-) → H+ + Undecaprenyl-diphospho-N-acetylmuramoyl-(N-acetylglucosamine)-L-alanyl-gamma-D-glutamyl-L-lysyl-D-alanyl-D-alanine + UDP | cytosol | 2.4.1.227 | WP_005156861.1 or D322_RS02515 | -
glutamine synthetase (uaaGgla) | ATP + Ammonium + Undecaprenyl-diphospho-N-acetylmuramoyl-(N-acetylglucosamine)-L-alanyl-gamma-D-glutamyl-L-lysyl-D-alanyl-D-alanine → ADP + H+ + phosphate + Undecaprenyl-diphospho-N-acetylmuramoyl-(N-acetylglucosamine)-L-alanyl-D-isoglutaminyl-L-lysyl-D-alanyl-D-alanine | cytosol | 6.3.1.2 | D322_RS14315 | -
Undecaprenyl diphosphate synthase | Farnesyl diphosphate + 8 Isopentenyl diphosphate → 8 Diphosphate + Undecaprenyl diphosphate | cytosol | 2.5.1.31 | D322_RS18550 | -
URFGTT | 2-Octaprenyl-6-methoxy-1,4-benzoquinone + S-Adenosyl-L-methionine → 2-Octaprenyl-3-methyl-6-methoxy-1,4-benzoquinone + S-Adenosyl-L-homocysteine + H+ | cytosol | 2.1.1.- | 1243181.3.964_13.peg | -

Genes: D322_RS06595, D322_RS01055, D322_RS13770, WP_005164106.1, D322_RS02170, WP_005156870.1, D322_RS02530, WP_005158022.1, D322_RS09175, WP_005163311.1, D322_RS08365, D322_RS12750, D322_RS03745, 1243181.3.1077_5_4.peg, D322_RS14315, WP_005160822.1, D322_RS14070, D322_RS04690, D322_RS08990, D322_RS12815, D322_RS02265, 1243181.3.4207_3.peg, D322_RS01030, D322_RS01025, WP_005157824.1, D322_RS08025, D322_RS02540, WP_005156861.1, D322_RS02515, D322_RS02525, D322_RS02510, WP_005179688.1, WP_005165769.1, WP_005165816.1, D322_RS12340, WP_005160817.1, D322_RS04680, WP_005162886.1, D322_RS18550, 1243181.3.964_13.peg

Subsystem: Cell wall biosynthesis